Purine metabolism in Streptococcus suis SC84
Subsystem of 568813.3 (emmamglass/PATHGENN), a genome-scale metabolic model of Streptococcus suis SC84. It holds 80 reactions and 83 genes.
The model file names no subsystems; reactions are grouped by the subsystem or pathway that their identifiers have in BiGG, VMH, KEGG or MetaCyc, so a group may be only a fragment of its pathway.
Identifiers like ssu:SSU05_0544 are KEGG genes, often of other species, which seem to stand in for this genome's matching genes.

reaction | equation | compartment | EC | gene rule | PMID
rxn35442_c: GTP:pyruvate 2-O-phosphotransferase | GDP + Phosphoenolpyruvate + H+ <=> Pyruvate + GTP | cytosol | 2.7.1.40 | ssu:SSU05_0544 | -
rxn35430_c: dATP:pyruvate O2-phosphotransferase | dGDP + Phosphoenolpyruvate + H+ <=> dGTP + Pyruvate | cytosol | 2.7.1.40 | ssu:SSU05_0544 | -
rxn35439_c: dATP:pyruvate 2-O-phosphotransferase | dADP + Phosphoenolpyruvate + H+ <=> dATP + Pyruvate | cytosol | 2.7.1.40 | ssu:SSU05_0544 | -
rxn31847_c: Dadp Phosphotransferase | ATP + dADP <=> ADP + dATP | cytosol | 2.7.4.6 | ssb:SSUBM407_1052 | -
rxn01352_c: dGTP triphosphohydrolase | H2O + dGTP <=> Triphosphate + Deoxyguanosine + H+ | cytosol | 3.1.5.1 | trb:HB776_06920 or ssb:SSUBM407_0317 | -
rxn33383_c: Dgdp Phosphotransferase | ATP + dGDP <=> ADP + dGTP | cytosol | 2.7.4.6 | ssb:SSUBM407_1052 | -
rxn32974_c: 2'-Deoxyguanosine 5'-triphosphate diphosphohydrolase | H2O + dGTP => PPi + 2 H+ + dGMP | cytosol | 3.6.1.-, 3.6.1.19 | ntr:B0W44_04475 or ssb:SSUBM407_1590 | -
rxn32378_c: 2'-Deoxyguanosine 5'-monophosphate phosphohydrolase | dGMP + H2O => Phosphate + Deoxyguanosine | cytosol | 3.1.3.5 | bcir:C2I06_22655 or sgg:SGGBAA2069_c11720 or bih:BIP78_1623 or ssb:SSUBM407_1966 or ssb:SSUBM407_0918 or ssb:SSUBM407_1432 or tco:Theco_1499 or sgo:SGO_0096 | -
rxn32939_c: Dgmp Phosphotransferase | ATP + H+ + dGMP <=> ADP + dGDP | cytosol | 2.7.4.12, 2.7.4.8 | ssb:SSUBM407_0367 | -
rxn30429_c: 2'-Deoxyguanosine 5'-diphosphate:oxidized-thioredoxin | GDP + trdrd <=> H2O + dGDP + trdox | cytosol | 1.17.4.1 | ssb:SSUBM407_0742 or thm:CL1_0862 or jpo:G7058_09485 or abi:Aboo_1160 or ssb:SSUBM407_0740 | -
rxn30428_c: 2'-Deoxyadenosine 5'-diphosphate:oxidized-thioredoxin | ADP + trdrd <=> H2O + dADP + trdox | cytosol | 1.17.4.1 | ssb:SSUBM407_0742 or thm:CL1_0862 or jpo:G7058_09485 or abi:Aboo_1160 or ssb:SSUBM407_0740 | -
rxn32473_c: Atp:Damp Phosphotransferase | ATP + H+ + dAMP <=> ADP + dADP | cytosol | 2.7.4.11, 2.7.4.3 | ssb:SSUBM407_0090 | -
rxn01446_c: Deoxyguanosine:orthophosphate ribosyltransferase | Guanine + deoxyribose-1-phosphate => Deoxyguanosine + Phosphate | cytosol | 2.4.2.1, 2.4.2.4 | ssb:SSUBM407_1343 or ssb:SSUBM407_1344 or ssa:SSA_2046 | -
rxn01985_c: Deoxyinosine:orthophosphate ribosyltransferase | HYXN + deoxyribose-1-phosphate => Deoxyinosine + Phosphate | cytosol | 2.4.2.1, 2.4.2.4 | ssb:SSUBM407_1343 or ssb:SSUBM407_1344 or ssa:SSA_2046 | -
rxn32204_c: Deoxyadenosine Aminohydrolase | H2O + H+ + Deoxyadenosine <=> NH3 + Deoxyinosine | cytosol | 3.5.4.4 | ssf:SSUA7_0493 | -
rxn35429_c: Adenylate Cyclase, Nucleus | ATP => cAMP + PPi + H+ | cytosol | 4.6.1.1 | arp:NIES39_E02730 or aba:Acid345_2395 or oac:Oscil6304_3947 or ter:Tery_3412 or lfs:HFV01_24045 or len:LEP3755_10520 or rhl:LPU83_pLPU83d0820 | -
rxn35432_c: Adenosine 3',5'-Phosphate 5'-Nucleotidohydrolase, Nucleus | H2O + cAMP => AMP + H+ | cytosol | 3.1.4.17, 3.1.4.53 | hae:halTADL_2850 | -
rxn35443_c: Guanylate Cyclase, Nucleus | GTP => cGMP + PPi + H+ | cytosol | 4.6.1.1, 4.6.1.2 | arp:NIES39_E02730 or aba:Acid345_2395 or oac:Oscil6304_3947 or ter:Tery_3412 or lfs:HFV01_24045 or len:LEP3755_10520 or rhl:LPU83_pLPU83d0820 | -
rxn19339_c: 2',3'-Cyclic GMP 3'-nucleotidohydrolase | 2',3'-Cyclic GMP + H2O <=> Gp + H+ | cytosol | 3.1.4.16 | bcir:C2I06_22655 or ssb:SSUBM407_0918 or ssb:SSUBM407_1949 | -
rxn17765_c: 3'-nucleotidase (GMP) | H2O + Gp => Phosphate + Guanosine | cytosol | 3.1.3.6 | bcir:C2I06_22655 or ssb:SSUBM407_0918 or ssb:SSUBM407_1949 | -
rxn30908_c: 5'-AMP nucleotidase | GMP + H2O <=> Phosphate + Guanosine | cytosol | 3.1.3.5 | bcir:C2I06_22655 or sgg:SGGBAA2069_c11720 or bih:BIP78_1623 or ssb:SSUBM407_1966 or ssb:SSUBM407_0918 or ssb:SSUBM407_1432 or tco:Theco_1499 or sgo:SGO_0096 | -
rxn19338_c: 2',3'-Cyclic AMP 3'-nucleotidohydrolase | 2',3'-Cyclic AMP + H2O <=> 3'-AMP + H+ | cytosol | 3.1.4.16 | bcir:C2I06_22655 or ssb:SSUBM407_0918 or ssb:SSUBM407_1949 | -
rxn17763_c: 3'-Adenosine monophosphate phosphohydrolase | H2O + 3'-AMP => Phosphate + Adenosine | cytosol | 3.1.3.6 | bcir:C2I06_22655 or ssb:SSUBM407_0918 or ssb:SSUBM407_1949 | -
rxn30188_c: Purine Nucleoside Phosphorylase | Adenosine + Phosphate <=> Adenine + Ribose 1-phosphate | cytosol | 2.4.2.1 | ssb:SSUBM407_1343 or ssb:SSUBM407_1344 or ssa:SSA_2046 | -
rxn01859_c: Deoxyadenosine:orthophosphate ribosyltransferase | Adenine + deoxyribose-1-phosphate => Deoxyadenosine + Phosphate | cytosol | 2.4.2.1 | ssb:SSUBM407_1343 or ssb:SSUBM407_1344 or ssa:SSA_2046 | -
rxn38024_c: ADENPRIBOSYLTRAN-RXN | PRPP + Adenine => PPi + AMP + H+ | cytosol | 2.4.2.7, 2.4.2.8 | ssb:SSUBM407_0650 or ssu:SSU05_0014 or syf:Synpcc7942_2454 | -
rxn01358_c: Inosine:Phosphate Alpha-D-Ribosyltransferase | HYXN + Ribose 1-phosphate => Inosine + Phosphate | cytosol | 2.4.2.1, 2.4.2.15 | ssb:SSUBM407_1343 or ssb:SSUBM407_1344 or ssa:SSA_2046 | -
rxn30907_c: 5'-AMP nucleotidase | IMP + H2O <=> Phosphate + Inosine | cytosol | 3.1.3.5, 3.1.3.99 | bcir:C2I06_22655 or sgg:SGGBAA2069_c11720 or bih:BIP78_1623 or ssb:SSUBM407_1966 or ssb:SSUBM407_0918 or ssb:SSUBM407_1432 or tco:Theco_1499 or sgo:SGO_0096 | -
rxn31942_c: Adenosine Deaminase | H2O + H+ + Adenosine <=> NH3 + Inosine | cytosol | 3.5.4.4 | ssf:SSUA7_0493 | -
rxn33382_c: Xanthosine:Orthophosphate Ribosyltransferase | XAN + Ribose 1-phosphate => Xanthosine + Phosphate | cytosol | 2.4.2.-, 2.4.2.1 | ssb:SSUBM407_1343 or ssb:SSUBM407_1344 or ssa:SSA_2046 | -
rxn30189_c: Purine Nucleoside Phosphorylase | Guanine + Ribose 1-phosphate => Guanosine + Phosphate | cytosol | 2.4.2.1, 2.4.2.15 | ssb:SSUBM407_1343 or ssb:SSUBM407_1344 or ssa:SSA_2046 | -
rxn31973_c: 5'-Nucleotidase | H2O + AMP => Phosphate + Adenosine | cytosol | 3.1.3.5 | bcir:C2I06_22655 or sgg:SGGBAA2069_c11720 or bih:BIP78_1623 or ssb:SSUBM407_1966 or ssb:SSUBM407_0918 or ssb:SSUBM407_1432 or tco:Theco_1499 or sgo:SGO_0096 | -
rxn33474_c: 2'-Deoxyadenosine 5'-monophosphate phosphohydrolase | dAMP + H2O => Phosphate + Deoxyadenosine | cytosol | 3.1.3.5 | bcir:C2I06_22655 or sgg:SGGBAA2069_c11720 or bih:BIP78_1623 or ssb:SSUBM407_1966 or ssb:SSUBM407_0918 or ssb:SSUBM407_1432 or tco:Theco_1499 or sgo:SGO_0096 | -
rxn33193_c: Gtp Diphosphokinase | ATP + GTP <=> Guanosine 5'-triphosphate,3'-diphosphate + AMP + 2 H+ | cytosol | 2.7.6.5 | ssb:SSUBM407_1948 or ssb:SSUBM407_0865 | -
rxn33412_c: Guanosine-5'-Triphosphate,3'-Diphosphate Pyrophosphatase | H2O + Guanosine 5'-triphosphate,3'-diphosphate => Phosphate + H+ + Guanosine 3',5'-bis(diphosphate) | cytosol | 3.6.1.11, 3.6.1.40 | tav:G4V39_10830 | -
rxn33062_c: Guanosine-3',5'-bis(diphosphate) 3'-pyrophosphohydrolase | Guanosine 3',5'-bis(diphosphate) + H2O => PPi + GDP | cytosol | 3.1.7.2 | ssb:SSUBM407_1948 | -
rxn33573_c: ATP:IDP phosphotransferase | IDP + ATP <=> ITP + ADP | cytosol | 2.7.4.6 | ssb:SSUBM407_1052 | -
rxn32148_c: Inosine 5'-triphosphate pyrophosphohydrolase | H2O + ITP => PPi + 2 H+ + IMP | cytosol | 3.6.1.-, 3.6.1.19, 3.6.1.8 | ntr:B0W44_04475 or ssb:SSUBM407_1590 | -
rxn27944_c: IMP dehydrogenase | H2O + NAD + IMP <=> NADH + H+ + XMP | cytosol | 1.1.1.205 | ssb:SSUBM407_2025 or mfv:Mfer_0194 | -
rxn33762_c: Xanthosine 5'-Phosphate Phosphohydrolase | XMP + H2O => Phosphate + Xanthosine | cytosol | 3.1.3.5 | bcir:C2I06_22655 or sgg:SGGBAA2069_c11720 or bih:BIP78_1623 or ssb:SSUBM407_1966 or ssb:SSUBM407_0918 or ssb:SSUBM407_1432 or tco:Theco_1499 or sgo:SGO_0096 | -
rxn27919_c: Gmp Synthetase | ATP + NH3 + XMP => PPi + AMP + 3 H+ + GMP | cytosol | 6.3.4.1, 6.3.5.2 | ssb:SSUBM407_1031 or chv:CHELV3228_0390 | -
rxn32176_c: Guanylate Kinase | ATP + H+ + GMP <=> ADP + GDP | cytosol | 2.7.4.8 | ssb:SSUBM407_0367 | -
rxn00837_c: Inosine-5'-Phosphate:Nadp+ Oxidoreductase (Aminating) | NADPH + 2 H+ + GMP => NADP + NH3 + IMP | cytosol | 1.6.6.8, 1.7.1.7 | ssb:SSUBM407_1074 | -
rxn27686_c: ADENYLOSUCCINATE-SYNTHASE-RXN | GTP + L-Aspartate + IMP => Phosphate + GDP + 2 H+ + Adenylosuccinate | cytosol | 6.3.4.4 | ssb:SSUBM407_1828 | -
rxn27708_c: 6-N-(1,2-dicarboxyethyl)AMP AMP-lyase | Adenylosuccinate <=> AMP + Fumarate | cytosol | 4.3.2.2 | ssb:SSUBM407_0036 | -
rxn35698_c: 6-N-(1,2-Dicarboxyethyl)Amp Amp-Lyase | SAICAR <=> Fumarate + AICAR | cytosol | 4.3.2.2 | ssb:SSUBM407_0036 | -
rxn27692_c: 10-Formyltetrahydrofolate:5'-phosphoribosyl-5-amino-4- | 10-Formyltetrahydrofolate + AICAR <=> FAICAR + Tetrahydrofolate | cytosol | 2.1.2.3 | ssb:SSUBM407_0030 | -
rxn32750_c: Phosphoribosylglycinamide Formyltransferase | 10-Formyltetrahydrofolate + GAR <=> H+ + Tetrahydrofolate + N-Formyl-GAR | cytosol | 2.1.2.2 | ssb:SSUBM407_0029 | -
rxn32174_c: Phosphoribosylformylglycinamidine Synthase | H2O + ATP + L-Glutamine + N-Formyl-GAR => ADP + Phosphate + L-Glutamate + H+ + 5'-Phosphoribosylformylglycinamidine | cytosol | 6.3.5.3 | ssu:SSU05_0027 | -
rxn32851_c: Phosphoribosylformylglycinamidine Cyclo-Ligase | 5'-Phosphoribosylformylglycinamidine + ATP <=> AIR + ADP + Phosphate + H+ | cytosol | 6.3.3.1 | ssb:SSUBM407_0028 or erm:EYR00_11420 or clt:CM240_2724 | -
rxn05114_c: 5-Amino-1-(5-Phospho-D-Ribosyl)Imidazole:Carbon-Dioxide Ligase (Adp-Forming) | ATP + H2CO3 + AIR => 5-phosphoribosyl-5-carboxyaminoimidazole + ADP + Phosphate + 2 H+ | cytosol | 6.3.4.18 | ssb:SSUBM407_0033 | -
rxn30710_c: IMP 1,2-hydrolase (decyclizing) | FAICAR => H2O + IMP | cytosol | 2.1.2.3, 3.5.4.10 | ssb:SSUBM407_0030 | -
rxn38134_c: GMP synthase | H2O + ATP + L-Glutamine + XMP => PPi + AMP + L-Glutamate + 3 H+ + GMP | cytosol | 6.3.5.2 | ssb:SSUBM407_1031 or chv:CHELV3228_0390 | -
rxn14393_c: ATP:ADP phosphatransferase | => | several | - | ssb:SSUBM407_1052 | - Closed in the default model.
rxn33024_c: Gdp Phosphotransferase | ATP + GDP <=> ADP + GTP | cytosol | 2.7.4.6 | ssb:SSUBM407_1052 | -
rxn02517_c: Atp:Didp Phosphotransferase | dIDP + ATP <=> dITP + ADP | cytosol | 2.7.4.6 | ssb:SSUBM407_1052 | -
rxn02518_c: 2'-Deoxyinosine-5'-triphosphate pyrophosphohydrolase | H2O + dITP => dIMP + PPi + 2 H+ | cytosol | 3.6.1.-, 3.6.1.19 | ntr:B0W44_04475 or ssb:SSUBM407_1590 | -
rxn33365_c: Xmp:Pyrophosphate Phosphoribosyltransferase | PRPP + XAN => PPi + H+ + XMP | cytosol | 2.4.2.22, 2.4.2.8 | wko:WKK_04270 or ssu:SSU05_0014 | -
rxn32386_c: Diphosphate 5-Phospho-Alpha-D-Ribosyltransferase | PRPP + Guanine => PPi + H+ + GMP | cytosol | 2.4.2.22, 2.4.2.7, 2.4.2.8 | wko:WKK_04270 or ssb:SSUBM407_0650 or ssu:SSU05_0014 or syf:Synpcc7942_2454 | -
rxn35431_c: APS:ATP adenylyltransferase | APS + ATP => Sulfate + AppppA + H+ | cytosol | 2.7.7.53 | erd:G7062_09790 or mmal:CKJ54_13250 | -
rxn00133_c: P1,P4-Bis(5'-Adenosyl)-Tetraphosphate Adenylohydrolase | H2O + AppppA <=> ATP + AMP + H+ | cytosol | 3.6.1.17, 3.6.1.61 | pyw:PYWP30_01139 | -
rxn35438_c: Bis(5'-Nucleosyl)-Tetraphosphatase (Symmetrical) | H2O + AppppA <=> 2 ADP | cytosol | 3.6.1.41 | cfu:CFU_0805 | -
rxn35428_c: ADP:ATP adenylyltransferase | ATP + ADP => Phosphate + H+ + AppppA | cytosol | 2.7.7.53 | erd:G7062_09790 or mmal:CKJ54_13250 | -
rxn03039_c: 1-(5'-Phosphoribosyl)-5-Amino-4-Imidazolecarboxamide:Pyrophosphate Phosphoribosyltransferase | 5-Amino-4-imidazolecarboxyamide + PRPP => AICAR + PPi + H+ | cytosol | 2.4.2.7 | ssb:SSUBM407_0650 or syf:Synpcc7942_2454 | -
rxn38233_c: 3.6.4.9-RXN | H2O + ATP => ADP + Phosphate + H+ | cytosol | 3.6.1.15, 3.6.1.3, 3.6.1.5 | ssb:SSUBM407_0575 or med:MELS_0531 or marr:BKP56_04290 or cbei:LF65_00678 or ssu:SSU05_0222 or saf:SULAZ_1426 or sst:SSUST3_0597 or abae:CL176_10830 | -
rxn05115_c: 5-carboxyamino-1-(5-phospho-D-ribosyl)imidazole carboxymutase | 5'-Phosphoribosyl-4-carboxy-5-aminoimidazole => 5-phosphoribosyl-5-carboxyaminoimidazole + H+ | cytosol | 5.4.99.18 | ssb:SSUBM407_0032 | -
rxn28560_c: Adp-Ribose Pyrophosphatase | ADPribose + H2O => AMP + 2 H+ + ribose-5-phosphate | cytosol | 3.6.1.-, 3.6.1.13, 3.6.1.21 | ssb:SSUBM407_1473 or tbe:Trebr_2125 or pvo:PVOR_12075 | -
rxn33568_c: GTP diphosphohydrolase (diphosphate-forming) | H2O + GTP => PPi + 2 H+ + GMP | cytosol | 3.6.1.19, 3.6.1.8 | ntr:B0W44_04475 or ssb:SSUBM407_1590 | -
rxn33490_c: Sulfate Adenylyltransferase | PPi + APS => ATP + Sulfate | cytosol | 2.7.7.4 | rpd:RPD_1153 or bvl:BF3285c1_0489 or gur:Gura_3828 or bsym:CIT39_26695 or ksc:CD178_02331 or cfm:BJL90_12025 or bob:GN304_01215 | -
rxn27688_c: Adenylylsulfate Kinase | ATP + APS <=> 3-phosphoadenylylsulfate + ADP + H+ | cytosol | 2.7.1.25 | rpd:RPD_1153 or bvl:BF3285c1_0489 or gur:Gura_3828 or bsym:CIT39_26695 or ksc:CD178_02331 or cfm:BJL90_12025 or bob:GN304_01215 | -
rxn37546_c: Phosphoribosylaminoimidazole-Succinocarboxamide Synthetase | ATP + L-Aspartate + 5'-Phosphoribosyl-4-carboxy-5-aminoimidazole => ADP + Phosphate + 2 H+ + SAICAR | cytosol | 6.3.2.6 | ssb:SSUBM407_0025 | -
rxn28100_c: Glutamine Ribosylpyrophosphate 5-Phosphate Amidotransferase | H2O + L-Glutamine + PRPP => PPi + L-Glutamate + H+ + 5-Phosphoribosylamine | cytosol | 2.4.2.14 | ssb:SSUBM407_0027 | -
rxn27916_c: Phosphoribosylglycinamide Synthetase | Glycine + 5-Phosphoribosylamine + ATP => GAR + ADP + Phosphate + H+ | cytosol | 6.3.4.13 | ssb:SSUBM407_0031 | -
rxn27685_c: Adenylokinase | ATP + AMP + H+ <=> 2 ADP | cytosol | 2.7.4.3 | ssb:SSUBM407_0090 | -
rxn02020_c: P1,P4-Bis(5'-nucleosyl)-tetraphosphate nucleotidohydrolase | XppppX + H2O => H+ + XMP + XTP | cytosol | 3.6.1.17 | pyw:PYWP30_01139 | -
rxn01962_c: XTP pyrophosphohydrolase | XTP + H2O => PPi + 2 H+ + XMP | cytosol | 3.6.1.-, 3.6.1.19, 3.6.1.66 | ntr:B0W44_04475 or ssb:SSUBM407_1590 | -
rxn32324_c: Bis(5'-Nucleosyl)-Tetraphosphatase (Asymmetrical) | GppppG + H2O => GTP + H+ + GMP | cytosol | 3.6.1.17 | pyw:PYWP30_01139 | -
rxn32969_c: Hypoxanthine Phosphoribosyltransferase | PRPP + HYXN => PPi + H+ + IMP | cytosol | 2.4.2.8 | ssu:SSU05_0014 | -
rxn37674_c: ATP:carbamate phosphotransferase | ADP + 2 H+ + Carbamoylphosphate => ATP + CO2 + NH3 | cytosol | 2.7.2.2 | ssb:SSUBM407_1239 | -
rxn16356_c: Urate,Nadh:Oxygen Oxidoreductase (5-Hydroxyisourate Forming) | Urate + NADH + O2 + H+ => 5-Hydroxyisourate + H2O + NAD | cytosol | 1.14.13.113 | kgy:EHF36_08190 | -